AGORA2 Streptococcus mutans U2A: Alanine and aspartate metabolism
Organism: Streptococcus mutans U2A
8 reactions and 9 genes.

1. Alanine Racemase, EC 5.1.1.1
   L-alanine <-> D-alanine  (cytosol)
   Genes: 857116.3.1273.peg
   Rhea 20252; KEGG R00401; MetaNetX MNXR95693

2. D-alanine--D-alanine ligase (EC 6.3.2.4)
   2 D-alanine + ATP -> ADP + D-Alanyl-D-alanine + H+ + phosphate  (cytosol)
   MetaNetX MNXR614

3. N-Acetyl-L-Aspartate Amidohydrolase, EC 3.5.1.15
   N-acetyl-L-aspartate(2-) + H2O -> Acetate + L-aspartate  (cytosol)
   Genes: SMU86_RS03830
   MetaNetX MNXR101806

4. Argininosuccinate Synthase, EC 6.3.4.5
   L-aspartate + ATP + L-citrulline -> AMP + N(omega)-(L-Arginino)succinate + H+ + Diphosphate  (cytosol)
   Genes: 857116.3.362_23.peg
   Rhea 10935; KEGG R01954; MetaNetX MNXR95949

5. Argininosuccinate Lyase, EC 4.3.2.1
   N(omega)-(L-Arginino)succinate <-> L-arginine + Fumarate  (cytosol)
   Genes: 857116.3.361_26.peg or 857116.3.588_25.peg
   Rhea 24023; KEGG R01086; MetaNetX MNXR95948

6. Asparagine Synthase (Glutamine-Hydrolysing), EC 6.3.5.4
   L-aspartate + ATP + L-glutamine + H2O -> AMP + L-asparagine + L-glutamate + H+ + Diphosphate  (cytosol)
   Rhea 12231; KEGG R00578; MetaNetX MNXR96059

7. L-Asparagine Amidohydrolase / Cyanoamino Acid Metabolism / Nitrogen Metabolism Ec:3.5.1.1 Ec:3.5.1.38
   L-asparagine + H2O -> L-aspartate + Ammonium  (cytosol)
   Genes: 857116.3.1270_15.peg
   MetaNetX MNXR81754

8. Aspartate Transaminase, EC 2.6.1.1
   2-Oxoglutarate + L-aspartate <-> L-glutamate + Oxaloacetate  (cytosol)
   Genes: 857116.3.1328.peg or 857116.3.536.peg or 857116.3.933.peg
   Rhea 21827; KEGG R00355; MetaNetX MNXR96079

Genes: 857116.3.1273.peg, 857116.3.361_26.peg, 857116.3.588_25.peg, 857116.3.362_23.peg, 857116.3.1328.peg, 857116.3.536.peg, 857116.3.933.peg, SMU86_RS03830, 857116.3.1270_15.peg